De Novo Triacylglycerol Biosynthesis TG(19:0/21:0/i-15:0) (SMP0101633, PW102673)

Organism: Mus musculus
Category: Metabolic
Propagated by homology from PW034323

Description:
A triglyceride (TG, triacylglycerol, TAG, or triacylglyceride) is an ester derived from glycerol and three fatty acids. Triglycerides are the main constituents of body fat in humans and other animals, as well as vegetable fat. They are also present in the blood to enable the bidirectional transference of adipose fat and blood glucose from the liver, and are a major component of human skin oils (Wikipedia). De novo biosynthesis of triglycerides is also known as the phosphatidic acid pathway, and it is mainly associated with the liver and adipose tissue. All membrane-localized enzymes are coloured dark green in the image. First, dihydroxyacetone phosphate (or glycerone phosphate) from glycolysis is used by the cytosolic enzyme glycerol-3-phosphate dehydrogenase [NAD(+)] to synthesize sn-glycerol 3-phosphate. Second, the mitochondrial outer membrane enzyme glycerol-3-phosphate acyltransferase esterifies an acyl-group to the sn-1 position of sn-glycerol 3-phosphate to form 1-acyl-sn-glycerol 3-phosphate (lysophosphatidic acid or LPA). The next three steps are localized to the endoplasmic reticulum membrane. The enzyme 1-acyl-sn-glycerol-3-phosphate acyltransferase converts LPA into phosphatidic acid (1,2-diacyl-sn-glycerol 3-phosphate) by esterifying an acyl-group to the sn-2 position of the glycerol backbone. Next, magnesium-dependent phosphatidate phosphatase catalyzes the conversion of phosphatidic acid into diacylglycerol. Last, the enzyme diacylglycerol O-acyltransferase synthesizes triacylglycerol from diacylglycerol and a fatty acyl-CoA.

Proteins:
Diacylglycerol O-acyltransferase 1 (Dgat1, Q9Z2A7); Glycerol-3-phosphate acyltransferase 1, mitochondrial (Gpam, Q61586); Phosphatidate phosphatase LPIN1 (Lpin1, Q91ZP3); 1-acyl-sn-glycerol-3-phosphate acyltransferase beta (Agpat2, Q8K3K7); Glycerol-3-phosphate dehydrogenase [NAD(+)], cytoplasmic (Gpd1, P13707)

Metabolites:
Coenzyme A; DG(19:0/21:0/0:0); Dihydroxyacetone phosphate; Glycerol 3-phosphate; Heneicosanoyl-CoA; Hydrogen Ion; Isopentadecanoyl-CoA; LPA(19:0/0:0); NAD; NADH; Nonadecanoyl-CoA; PA(19:0/21:0); Phosphate; TG(19:0/21:0/i-15:0); Water

Steps:
1. NADH + Dihydroxyacetone phosphate + Hydrogen Ion => NAD + Glycerol 3-phosphate; catalyst: Glycerol-3-phosphate dehydrogenase [NAD(+)], cytoplasmic (Gpd1)
2. Nonadecanoyl-CoA + Glycerol 3-phosphate => Coenzyme A + LPA(19:0/0:0); catalyst: Glycerol-3-phosphate acyltransferase 1, mitochondrial (Gpam)
3. Transport: LPA(19:0/0:0) [Mitochondrial Outer Membrane] => LPA(19:0/0:0) [Endoplasmic Reticulum Membrane]
4. Heneicosanoyl-CoA + LPA(19:0/0:0) => Coenzyme A + PA(19:0/21:0); catalyst: 1-acyl-sn-glycerol-3-phosphate acyltransferase beta (Agpat2)
5. Water + PA(19:0/21:0) => DG(19:0/21:0/0:0) + Phosphate; catalyst: Phosphatidate phosphatase LPIN1 (Lpin1)
6. Isopentadecanoyl-CoA + DG(19:0/21:0/0:0) => Coenzyme A + TG(19:0/21:0/i-15:0); catalyst: Diacylglycerol O-acyltransferase 1 (Dgat1)

Linked pathways:
Glycolysis via Dihydroxyacetone phosphate

References:
PMID 8944226